Alternate Carbon Metabolism in an organism or community that the file does not name
Subsystem of Pantoea_YR343_pacbio.gbk_genome_proteins_newids (pranjan77/syncom_tests), a genome-scale metabolic model of an organism or community that the file does not name. It holds 38 reactions and 42 genes.
The model file names no subsystems; reactions are grouped by the subsystem or pathway that their identifiers have in BiGG, VMH, KEGG or MetaCyc, so a group may be only a fragment of its pathway.

- (S)-Propane-1,2-diol [extracellular space] <-> (S)-Propane-1,2-diol [cytosol]. S-Propane-1,2-diol facilitated transport, no gene assigned.
- H+ + L-Lactaldehyde + Nicotinamide adenine dinucleotide - reduced <-> (S)-Propane-1,2-diol + Nicotinamide adenine dinucleotide in the cytosol. Lacaldehyde reductase (S-propane-1,2-diol forming) (EC 1.1.1.77), encoded by Pantoea_YR343_pacbio_PROKKA_02817 or Pantoea_YR343_pacbio_PROKKA_03727.
- Adenosine + H2O -> Adenine + D-Ribose in the cytosol. Adenosine hydrolase (EC 3.2.2.1, 3.2.2.7, 3.2.2.8), encoded by Pantoea_YR343_pacbio_PROKKA_03859.
- ATP + D-Ribose -> ADP + H+ + Alpha-D-Ribose 5-phosphate in the cytosol. Ribokinase (EC 2.7.1.15), encoded by Pantoea_YR343_pacbio_PROKKA_00499 or Pantoea_YR343_pacbio_PROKKA_01617 or Pantoea_YR343_pacbio_PROKKA_03838 or Pantoea_YR343_pacbio_PROKKA_04870.
- Alpha-D-Ribose 1-phosphate <-> Alpha-D-Ribose 5-phosphate in the cytosol. Phosphopentomutase (EC 5.4.2.2, 5.4.2.7), encoded by Pantoea_YR343_pacbio_PROKKA_01100.
- Methanol + Nicotinamide adenine dinucleotide <-> Formaldehyde + H+ + Nicotinamide adenine dinucleotide - reduced in the cytosol. Alcohol dehydrogenase (methanol) (EC 1.1.1.244), no gene assigned.
- D-Glyceraldehyde + H+ + Nicotinamide adenine dinucleotide - reduced <-> Glycerol + Nicotinamide adenine dinucleotide in the cytosol. Alcohol dehydrogenase (glycerol) (EC 1.1.1.21, 1.1.1.72), encoded by Pantoea_YR343_pacbio_PROKKA_01845 or Pantoea_YR343_pacbio_PROKKA_02349 or Pantoea_YR343_pacbio_PROKKA_02857 or Pantoea_YR343_pacbio_PROKKA_03373 or Pantoea_YR343_pacbio_PROKKA_03501.
- D-Altronate -> 2-Dehydro-3-deoxy-D-gluconate + H2O in the cytosol. Altronate hydrolase (EC 4.2.1.7), encoded by Pantoea_YR343_pacbio_PROKKA_00993.
- 2-Dehydro-3-deoxy-D-gluconate + ATP -> 2-Dehydro-3-deoxy-D-gluconate 6-phosphate + ADP + H+ in the cytosol. 2-dehydro-3-deoxygluconokinase (EC 2.7.1.178, 2.7.1.45), encoded by Pantoea_YR343_pacbio_PROKKA_00319 or Pantoea_YR343_pacbio_PROKKA_00427.
- D Arabinose <-> D-Ribulose in the cytosol. L-fucose isomerase (EC 5.3.1.3), no gene assigned.
- Cytidine + H2O -> Cytosine + D-Ribose in the cytosol. Cytidine hydrolase (EC 3.2.2.3, 3.2.2.8), encoded by Pantoea_YR343_pacbio_PROKKA_03859.
- D-Xylonate <-> 2-dehydro-3-deoxy-D-arabinonate + H2O in the cytosol. D-xylonate dehydratase, no gene assigned.
- 2-dehydro-3-deoxy-D-arabinonate <-> Glycolaldehyde + Pyruvate in the cytosol. 2-dehydro-3-deoxy-D-arabinonate Aldolase, encoded by Pantoea_YR343_pacbio_PROKKA_01414.
- ATP + D-Galactose <-> ADP + Alpha-D-Galactose 1-phosphate + H+ in the cytosol. Galactokinase (EC 2.7.1.6), encoded by Pantoea_YR343_pacbio_PROKKA_01907 or Pantoea_YR343_pacbio_PROKKA_03265.
- Beta D-Galactose -> D-Galactose in the periplasm. Aldose-1-epimerase (EC 5.1.3.3), encoded by Pantoea_YR343_pacbio_PROKKA_03266.
- Galactitol 1-phosphate + Nicotinamide adenine dinucleotide <-> H+ + Nicotinamide adenine dinucleotide - reduced + D-Tagatose 6-phosphate in the cytosol. Galactitol-1-phosphate dehydrogenase (EC 1.1.1.251), encoded by Pantoea_YR343_pacbio_PROKKA_01876.
- D-Galacturonate <-> D-Tagaturonate in the cytosol. Glucuronate isomerase (D-galacturonate) (EC 5.3.1.12), encoded by Pantoea_YR343_pacbio_PROKKA_00991 or Pantoea_YR343_pacbio_PROKKA_02616.
- D-Altronate + Nicotinamide adenine dinucleotide <-> H+ + Nicotinamide adenine dinucleotide - reduced + D-Tagaturonate in the cytosol. Tagaturonate reductase (EC 1.1.1.58), encoded by Pantoea_YR343_pacbio_PROKKA_00992.
- (3S)-3-Hydroxyadipyl-CoA + Nicotinamide adenine dinucleotide <-> H+ + Nicotinamide adenine dinucleotide - reduced + 3-Oxoadipyl-CoA in the cytosol. 3-hydroxyadipyl-CoA dehydrogenase (NAD+) (EC 1.1.1.157, 1.1.1.35), no gene assigned.
- Hydroxypyruvate <-> 2-Hydroxy-3-oxopropanoate in the cytosol. Hydroxypyruvate isomerase (EC 5.3.1.22), encoded by Pantoea_YR343_pacbio_PROKKA_00054.
- 2-Hydroxy-3-oxopropanoate + H+ + Nicotinamide adenine dinucleotide - reduced <-> (R)-Glycerate + Nicotinamide adenine dinucleotide in the cytosol. Tartronate semialdehyde reductase (EC 1.1.1.60), encoded by Pantoea_YR343_pacbio_PROKKA_01380 or Pantoea_YR343_pacbio_PROKKA_01944 or Pantoea_YR343_pacbio_PROKKA_02229.
- 5-Dehydro-D-gluconate + H+ + Nicotinamide adenine dinucleotide - reduced <-> L-Idonate + Nicotinamide adenine dinucleotide in the cytosol. L-idonate 5-dehydrogenase (EC 1.1.1.264, 1.1.1.366), encoded by Pantoea_YR343_pacbio_PROKKA_01004.
- Myo-Inositol + O2 <-> D-Glucuronate + H2O + H+ in the cytosol. Myo-Inositol:oxygen oxidoreductase (EC 1.13.99.1), no gene assigned.
- H+ + L-Lactaldehyde + Nicotinamide adenine dinucleotide phosphate - reduced -> (S)-Propane-1,2-diol + Nicotinamide adenine dinucleotide phosphate in the cytosol. Lacaldehyde reductase (S-propane-1,2-diol forming), encoded by Pantoea_YR343_pacbio_PROKKA_00126.
- D-Mannitol 1-phosphate + Nicotinamide adenine dinucleotide <-> D-Fructose 6-phosphate + H+ + Nicotinamide adenine dinucleotide - reduced in the cytosol. Mannitol-1-phosphate 5-dehydrogenase (EC 1.1.1.17), encoded by Pantoea_YR343_pacbio_PROKKA_00369.
- D-Mannose 6-phosphate <-> D-Fructose 6-phosphate in the cytosol. Mannose-6-phosphate isomerase (EC 5.3.1.8), encoded by Pantoea_YR343_pacbio_PROKKA_02676.
- H2O + Maltohexaose -> D-Glucose + Maltopentaose in the cytosol. Maltodextrin glucosidase (maltohexaose) (EC 3.2.1.20), encoded by Pantoea_YR343_pacbio_PROKKA_02613.
- D-Glucose <-> D-Fructose in the cytosol. Xylose isomerase (EC 5.3.1.5), encoded by Pantoea_YR343_pacbio_PROKKA_00406.
- Maltohexaose + Phosphate <-> D-Glucose 1-phosphate + Maltopentaose in the cytosol. Maltodextrin phosphorylase (maltohexaose) (EC 2.4.1.1), encoded by Pantoea_YR343_pacbio_PROKKA_00755.
- D-Glucose 1-phosphate <-> D-Glucose 6-phosphate in the cytosol. Phosphoglucomutase (EC 5.4.2.2, 5.4.2.5, 5.4.2.8), encoded by Pantoea_YR343_pacbio_PROKKA_01426 or Pantoea_YR343_pacbio_PROKKA_03312.
- 3-Methylbutanoic acid + Succinyl-CoA <-> Isovaleryl-CoA + Succinate in the cytosol. 3-oxoacid CoA-transferase (Succinyl-CoA: 3-methylbutanoate), no gene assigned.
- Nicotinamide adenine dinucleotide phosphate + Propanoyl-CoA <-> H+ + Nicotinamide adenine dinucleotide phosphate - reduced + Propenoyl-CoA in the cytosol. Propanoyl-CoA:NADP+ 2-oxidoreductase (EC 1.3.1.-, 1.3.1.84), encoded by Pantoea_YR343_pacbio_PROKKA_01234.
- D-Mannose 1-phosphate <-> D-Mannose 6-phosphate in the cytosol. Phosphomannomutase (EC 5.4.2.8), no gene assigned.
- ADP + Propanoyl phosphate <-> ATP + Propionate (n-C3:0) in the cytosol. Propionate kinase (EC 2.7.2.15), encoded by Pantoea_YR343_pacbio_PROKKA_01748 or Pantoea_YR343_pacbio_PROKKA_02814.
- 2-Deoxy-D-ribose 1-phosphate <-> 2-Deoxy-D-ribose 5-phosphate in the cytosol. Phosphopentomutase 2 (deoxyribose) (EC 5.4.2.7), encoded by Pantoea_YR343_pacbio_PROKKA_01100.
- 2-Deoxy-D-ribose 5-phosphate -> Acetaldehyde + Glyceraldehyde 3-phosphate in the cytosol. Deoxyribose-phosphate aldolase (EC 4.1.2.4), encoded by Pantoea_YR343_pacbio_PROKKA_01098.
- H2O + D-Ribulose 5-phosphate -> Phosphate + D-Ribulose in the cytosol. Ribulose-5-Phosphate Phosphatase, encoded by Pantoea_YR343_pacbio_PROKKA_01751.
- L-tartrate -> H2O + Oxaloacetate in the cytosol. L(+)-tartrate dehydratase (EC 4.2.1.32), no gene assigned.